Carbon fixation in photosynthetic organisms - Pseudoxanthomonas sp. JC1303
KEGG pathway psjc00710
Organism: Pseudoxanthomonas sp. JC1303
The steps and any description are KEGG's general ones. This genome's genes are matched to them by orthology.
Only part of this genome's gene assignments is listed here.
Class: Metabolism > Energy metabolism

Reactions:
D-Glyceraldehyde 3-phosphate <=> Glycerone phosphate (R01015, EC 5.3.1.1). Catalysed by triosephosphate isomerase (TIM): tpiA (ACORQU_00535).
